ReconX (opencobra/cobratoolbox): Vitamin A (retinol) metabolism
Organism: an organism or community that the file does not name
44 reactions and 5 genes.

reaction | equation | compartment | EC | gene rule | PMID
RE1904 | dioxygen + H+ + NADPH + 13-cis-retinal => H2O + NADP+ + 4-OH-13-cis-retinal | cytosol | 1.14.-.- | '' | -
RE1905 | dioxygen + H+ + NADPH + 11-cis-retinal => H2O + NADP+ + 4-OH-9-cis-retinal | cytosol | 1.14.-.- | '' | -
RE1906 | dioxygen + H+ + NADPH + all-trans-retinal => H2O + NADP+ + 4-OH-retinal | cytosol | 1.14.-.- | '' | -
RE1906_EndoplasmicReticulum | dioxygen + H+ + NADPH + All-trans-Retinal => H2O + NADP+ + 4-OH-retinal | endoplasmic reticulum | 1.14.-.- | '' | -
RE1938_EndoplasmicReticulum | dioxygen + H+ + NADPH + All-trans-Retinol => H2O + NADP+ + 4-hydroxyvitamin A1 | endoplasmic reticulum | 1.14.-.- | '' | -
RE1942 | dioxygen + NADPH + 13-cis-retinoate => H2O + NADP+ + 4-oxo-13-cis-retinoate | cytosol | 1.14.-.- | '' | -
RE1943 | dioxygen + 2 H+ + NADPH + all-trans-retinoate => H2O + NADP+ + 18-hydroxy-all-trans-retinoate | cytosol | 1.14.-.- | '' | -
RE2138 | N-retinylidene-N-retinylethanolamine <=> iso-A2E(13-cis) | cytosol | - | '' | -
RE2139 | N-retinylidene-N-retinylethanolamine <=> iso-A2E(11-cis) | cytosol | - | '' | -
RE2140 | N-retinylidene-N-retinylethanolamine <=> iso-A2E(9-cis) | cytosol | - | '' | -
RE2141 | N-retinylidene-N-retinylethanolamine <=> iso-A2E(9,13-di-cis) | cytosol | - | '' | -
RE2146_EndoplasmicReticulum | UDP-D-glucuronate + rac-5,6-epoxy-retinoate => UDP + rac-5,6-epoxy-retinoyl-beta-D-glucuronide | endoplasmic reticulum | 2.4.1.17 | '7362;7363;7364;7365;7366;7367;10720;10941;54490;54575;54576;54577;54578;54579;54600;54657;54658;54659;79799;167127' | -
RE2147 | UDP-D-glucuronate + 13-cis-retinoate => UDP + 13-cis-retinoyl glucuronide | cytosol | 2.4.1.17 | '7362;7363;7364;7365;7366;7367;10720;10941;54490;54575;54576;54577;54578;54579;54600;54657;54658;54659;79799;167127' | -
RE2149_EndoplasmicReticulum | UDP-D-glucuronate + 4-hydroxy-all-trans-retinyl acetate => UDP + rac-4-hydroxy-4-O-(beta-D-glucuronide)-all-trans-retinyl acetate | endoplasmic reticulum | 2.4.1.17 | '7362;7363;7364;7365;7366;7367;10720;10941;54490;54575;54576;54577;54578;54579;54600;54657;54658;54659;79799;167127' | -
RE2152 | H2O + NAD+ + vitamin A2 <=> 3 H+ + NADH + all-trans-3,4-didehydroretinoate | cytosol | 1.1.1.- | '1109;1645;3291;51144' | -
RE2202 | N-retinylidene-N-retinylethanolamine <=> iso-A2E(9'-cis) | cytosol | - | '' | -
RE2203 | N-retinylidene-N-retinylethanolamine <=> iso-A2E(11'-cis) | cytosol | - | '' | -
RE2248 | dioxygen + 2 H+ + NADPH + 13-cis-retinoate => H2O + NADP+ + 5,6-epoxy-13-cis-retinoate | cytosol | 1.14.-.- | '' | -
RE2249 | dioxygen + 2 H+ + NADPH + 13-cis-retinoate => H2O + NADP+ + 5,8-epoxy-13-cis-retinoate | cytosol | 1.14.-.- | '' | -
RE2250 | 13,14-epoxy-retinol <=> 14-hydroxy-4,14-retro-retinol | cytosol | - | '' | -
RE2452 | H2O + 13,14-epoxy-retinol <=> 13,14-dihydroxy-retinol | cytosol | 4.2.1.- | '' | -
RE2651_EndoplasmicReticulum | All-trans-Retinal <=> 9-cis-retinal | endoplasmic reticulum | - | '' | -
RE1901_EndoplasmicReticulum | H2O + NAD+ + 9-cis-retinal <=> H+ + NADH + 9-cis-retinoate | endoplasmic reticulum | 1.2.1.36 | '216;8854' | -
RE1941_EndoplasmicReticulum | dioxygen + NADPH + 9-cis-retinoate => H2O + H+ + NADP+ + 4-oxo-9-cis-retinoate | endoplasmic reticulum | 1.14.-.- | '' | -
RE2151_EndoplasmicReticulum | UDP-D-glucuronate + 4-oxo-9-cis-retinoate => UDP + 4-oxo-9-cis-retinoyl-beta-glucuronide | endoplasmic reticulum | 2.4.1.17 | '7362;7363;7364;7365;7366;7367;10720;10941;54490;54575;54576;54577;54578;54579;54600;54657;54658;54659;79799;167127' | -
RE2150_EndoplasmicReticulum | UDP-D-glucuronate + 9-cis-retinoate => UDP + 9-cis-retinoyl-beta-D-glucuronide | endoplasmic reticulum | 2.4.1.17 | '7362;7363;7364;7365;7366;7367;10720;10941;54490;54575;54576;54577;54578;54579;54600;54657;54658;54659;79799;167127' | -
RE2658_EndoplasmicReticulum | H+ + all-trans-retinoate <=> 9-cis-retinoate | endoplasmic reticulum | - | '' | -
RE1905_EndoplasmicReticulum | dioxygen + H+ + NADPH + 9-cis-retinal => H2O + NADP+ + 4-OH-9-cis-retinal | endoplasmic reticulum | 1.14.-.- | '' | -
RE2655_EndoplasmicReticulum | All-trans-Retinal <=> 13-cis-retinal | endoplasmic reticulum | - | '' | -
RE1903_EndoplasmicReticulum | H2O + NAD+ + 13-cis-retinal <=> 2 H+ + NADH + 13-cis-retinoate | endoplasmic reticulum | 1.2.1.36 | '216;8854' | -
RE1942_EndoplasmicReticulum | dioxygen + NADPH + 13-cis-retinoate => H2O + NADP+ + 4-oxo-13-cis-retinoate | endoplasmic reticulum | 1.14.-.- | '' | -
RE2147_EndoplasmicReticulum | H+ + 13-cis-retinoate + UDP-D-glucuronate => UDP + 13-cis-retinoyl-beta-D-glucuronide | endoplasmic reticulum | 2.4.1.17 | '7362;7363;7364;7365;7366;7367;10720;10941;54490;54575;54576;54577;54578;54579;54600;54657;54658;54659;79799;167127' | -
RE2659_EndoplasmicReticulum | all-trans-retinoate <=> 13-cis-retinoate | endoplasmic reticulum | - | '' | -
RE1904_EndoplasmicReticulum | dioxygen + H+ + NADPH + 13-cis-retinal => H2O + NADP+ + 4-OH-13-cis-retinal | endoplasmic reticulum | 1.14.-.- | '' | -
RE3050_EndoplasmicReticulum | H2O + NAD+ + 13-cis-retinal <=> 2 H+ + NADH + all-trans-retinoate | endoplasmic reticulum | 1.2.1.36 | '216;8854' | -
RE1943_EndoplasmicReticulum | dioxygen + 2 H+ + NADPH + all-trans-retinoate => H2O + NADP+ + 18-hydroxy-all-trans-retinoate | endoplasmic reticulum | 1.14.-.- | '' | -
RE2658_Cytosol | H+ + all-trans-retinoate <=> 9-cis-retinoate | cytosol | - | '' | -
RE1907 | 9-cis-retinoate <=> 9,13-cis-retinoate | cytosol | 5.-.-.- | '' | -
RE1941_Cytosol | dioxygen + NADPH + 9-cis-retinoate => H2O + H+ + NADP+ + 4-oxo-9-cis-retinoate | cytosol | 1.14.-.- | '' | -
RE2252 | H+ + NADPH + 4-oxo-9-cis-retinoate <=> NADP+ + 9-cis-4-oxo-13,14-dihydro-retinoate | cytosol | 1.1.1.- | '1109;1645;3291;51144' | -
RE2150_Cytosol | UDP-D-glucuronate + 9-cis-retinoate => UDP + 9-cis-retinoyl-beta-D-glucuronide | cytosol | 2.4.1.17 | '7362;7363;7364;7365;7366;7367;10720;10941;54490;54575;54576;54577;54578;54579;54600;54657;54658;54659;79799;167127' | -
RE2669 | H2O + Retinyl ester <=> H+ + All-trans-Retinol + Carboxylate group | cytosol | 3.1.1.- | '3340;5446;8509;9348;9588;64579' | -
RE1938 | dioxygen + H+ + NADPH + All-trans-Retinol => H2O + NADP+ + 4-hydroxyvitamin A1 | cytosol | 1.14.-.- | '' | -
RE2251 | All-trans-Retinol <=> H2O + anhydroretinol | cytosol | 4.2.1.- | '' | -